Glycine, serine and threonine metabolism in Bacteroides stercorirosoris
Subsystem of 871324.0 (lanl/friendlyNets), a genome-scale metabolic model of Bacteroides stercorirosoris. It holds 21 reactions and 18 genes.
The model file names no subsystems; reactions are grouped by the subsystem or pathway that their identifiers have in BiGG, VMH, KEGG or MetaCyc, so a group may be only a fragment of its pathway.

1. ATP:L-aspartate 4-phosphotransferase, EC 2.7.2.4
   ATP + L-Aspartate <-> 4-Phospho-L-aspartate + ADP  (cytosol)
   Genes: WP_117987681.1

2. L-Aspartate-4-semialdehyde:NADP+ oxidoreductase (phosphorylating), EC 1.2.1.11
   NADPH + H+ + 4-Phospho-L-aspartate -> NADP + Phosphate + L-Aspartate4-semialdehyde  (cytosol)
   Genes: WP_025833478.1

3. L-Homoserine:NAD+ oxidoreductase, EC 1.1.1.3
   NADH + H+ + L-Aspartate4-semialdehyde -> NAD + L-Homoserine  (cytosol)

4. ATP:(R)-glycerate 3-phosphotransferase, EC 2.7.1.31
   Glycerate + ATP -> 3-Phosphoglycerate + ADP + H+  (cytosol)
   Genes: WP_117987727.1

5. 3-Phospho-D-glycerate:NAD+ 2-oxidoreductase, EC 1.1.1.95
   NAD + 3-Phosphoglycerate <-> 3-Phosphonooxypyruvate + NADH + H+  (cytosol)
   Genes: WP_117987732.1 or WP_117987739.1

6. 3-Phosphoserine:2-oxoglutarate aminotransferase, EC 2.6.1.52
   phosphoserine + 2-Oxoglutarate <-> L-Glutamate + 3-Phosphonooxypyruvate  (cytosol)
   Genes: WP_025832041.1

7. D-Glycerate:NADP+ 2-oxidoreductase, EC 1.1.1.79, 1.1.1.81
   NADP + Glycerate <-> Hydroxypyruvate + NADPH + H+  (cytosol)
   Genes: WP_117987730.1

8. D-Glycerate:NAD+ 2-oxidoreductase, EC 1.1.1.26, 1.1.1.29, 1.1.1.81
   NAD + Glycerate <-> NADH + H+ + Hydroxypyruvate  (cytosol)
   Genes: WP_117987730.1

9. L-Serine:pyruvate aminotransferase, EC 2.6.1.51
   L-Alanine + Hydroxypyruvate -> Pyruvate + L-Serine  (cytosol)

10. L-serine ammonia-lyase, EC 4.2.1.13, 4.3.1.17, 4.3.1.19
   L-Serine -> NH3 + Pyruvate  (cytosol)
   Genes: WP_025832003.1 and WP_025832003.1

11. 5,10-Methylenetetrahydrofolate:glycine hydroxymethyltransferase, EC 2.1.2.1
   H2O + Glycine + 5-10-Methylenetetrahydrofolate <-> Tetrahydrofolate + L-Serine  (cytosol)
   Genes: WP_117986842.1

12. L-serine hydro-lyase [adding 1-C-(indol-3-yl)glycerol 3-phosphate; L-tryptophan and glyceraldehyde-3-phosphate-forming], EC 4.2.1.20
   L-Serine + Indoleglycerol phosphate -> H2O + L-Tryptophan + Glyceraldehyde3-phosphate  (cytosol)
   Genes: WP_117987110.1

13. S-aminomethyldihydrolipoylprotein:(6S)-tetrahydrofolate aminomethyltransferase (ammonia-forming), EC 2.1.2.10
   S-Aminomethyldihydrolipoylprotein + Tetrahydrofolate -> Dihydrolipolprotein + NH3 + 5-10-Methylenetetrahydrofolate  (cytosol)
   Genes: WP_117986738.1 and WP_025832472.1

14. O-phospho-L-homoserine phosphate-lyase (adding water;L-threonine-forming), EC 4.2.3.1, 4.2.99.2
   O-Phospho-L-homoserine + H2O -> Phosphate + L-Threonine  (cytosol)
   Genes: WP_117987327.1

15. L-Threonine:NAD+ oxidoreductase, EC 1.1.1.103
   NAD + L-Threonine <-> L-2-Amino-acetoacetate + NADH + H+  (cytosol)
   Genes: WP_073314364.1

16. L-threonine acetaldehyde-lyase (glycine-forming), EC 4.1.2.5
   L-Threonine <-> Glycine + Acetaldehyde  (cytosol)
   Genes: WP_117986414.1

17. L-Allothreonine acetaldehyde-lyase, EC 4.1.2.48, 4.1.2.49, 4.1.2.5
   L-Allothreonine <-> Glycine + Acetaldehyde  (cytosol)
   Genes: WP_117986414.1

18. Acetyl-CoA:glycine C-acetyltransferase, EC 2.3.1.29
   Acetyl-CoA + Glycine -> CoA + L-2-Amino-acetoacetate  (cytosol)
   Genes: WP_073314365.1

19. Succinyl-CoA:glycine C-succinyl-transferase(decarboxylating), EC 2.3.1.37
   Glycine + H+ + Succinyl-CoA -> CoA + CO2 + 5-Aminolevulinate  (cytosol)

20. choline dehydrogenase, EC 1.1.1.1
   NAD + Choline <-> Betaine aldehyde + NADH + H+  (cytosol)
   Genes: WP_117986960.1 or WP_117987235.1

21. O-phospho-L-serine phosphohydrolase, EC 3.1.3.3
   H2O + phosphoserine -> Phosphate + L-Serine  (cytosol)

Genes: WP_025832003.1, WP_117987681.1, WP_117987727.1, WP_117986842.1, WP_025833478.1, WP_117987730.1, WP_117987327.1, WP_117987732.1, WP_117987739.1, WP_117986738.1, WP_025832472.1, WP_073314364.1, WP_117986414.1, WP_117986960.1, WP_117987235.1, WP_117987110.1, WP_073314365.1, WP_025832041.1